Pathway: Bacterial secretion system - Paenibacillus polymyxa Sb3-1
KEGG pathway ppoy03070
Organism: Paenibacillus polymyxa Sb3-1 (Prokaryotes > Bacteria > Bacilli > Paenibacillus)
The steps and any description are KEGG's general ones. This genome's genes are matched to them by orthology.
Class: Environmental Information Processing > Membrane transport

Gram-negative bacteria secrete a wide range of proteins whose functions include biogenesis of organelles, such as pilli and flagella, nutrient acquisition, virulence, and efflux of drugs and other toxins. Six distinct secretion systems have been shown to mediate protein export through the inner and outer membranes of Gram-negative bacteria. These pathways are highly conserved throughout the Gram-negative bacterial species. In Gram-positive bacteria, secreted proteins are commonly translocated across the single membrane by the Sec pathway or the two-arginine (Tat) pathway.

Genes
  RE92_18065: hypothetical protein [K03072]
  RE92_14745: preprotein translocase subunit SecE [K03073]
  RE92_10730: preprotein translocase subunit SecG [K03075]
  RE92_14920: preprotein translocase subunit SecY [K03076]
  RE92_18040: preprotein translocase subunit YajC [K03210]
  RE92_00885: OxaA precursor [K03217]
  RE92_11705: membrane protein [K03217]
  secA (RE92_14305): preprotein translocase subunit SecA [K03070; EC 7.4.2.8]
  RE92_02585: cell division protein FtsY [K03110]
  RE92_02570: signal recognition particle [K03106; EC 3.6.5.4]
  RE92_05775: translocase [K03116]
  RE92_05770: preprotein translocase subunit TatC [K03118]
